Pathway: Peptidoglycan biosynthesis - Campylobacter jejuni subsp. jejuni 00-2544
KEGG pathway cjen00550
Organism: Campylobacter jejuni subsp. jejuni 00-2544 (Prokaryotes > Bacteria > Campylobacterota > Campylobacter)
Derived from the reference map by orthology, which does not show that the pathway is active here.
Class: Metabolism > Glycan biosynthesis and metabolism

Peptidoglycan is a macromolecule made of long aminosugar strands cross-linked by short peptides. It forms the cell wall in bacteria surrounding the cytoplasmic membrane. The glycan strands are typically comprised of repeating N-acetylglucosamine (GlcNAc) and N-acetylmuramic acid (MurNAc) disaccharides. Each MurNAc is linked to a peptide of three to five amino acid residues. Disaccharide subunits are first assembled on the cytoplasmic side of the bacterial membrane on a polyisoprenoid anchor (lipid I and II). Polymerization of disaccharide subunits by transglycosylases and cross-linking of glycan strands by transpeptidases occur on the other side of the membrane. Bacterial cell wall biosynthesis inhibitors form a major class of antibiotics.

Reactions
UDP-N-acetyl-alpha-D-glucosamine => UDP-N-acetyl-3-(1-carboxyvinyl)-D-glucosamine. Phosphoenolpyruvate + UDP-N-acetyl-alpha-D-glucosamine <=> UDP-N-acetyl-3-(1-carboxyvinyl)-D-glucosamine + Orthophosphate (R00660, EC 2.5.1.7). Catalysed by UDP-N-acetylglucosamine 1-carboxyvinyltransferase: N755_00874.
UDP-N-acetyl-3-(1-carboxyvinyl)-D-glucosamine => UDP-N-acetylmuramate. UDP-N-acetylmuramate + NAD+ <=> UDP-N-acetyl-3-(1-carboxyvinyl)-D-glucosamine + NADH + H+ (R03191, EC 1.3.1.98). Catalysed by UDP-N-acetylmuramate dehydrogenase: murB (N755_01705).
UDP-N-acetylmuramate => UDP-N-acetylmuramoyl-L-alanine. ATP + UDP-N-acetylmuramate + L-Alanine <=> ADP + Orthophosphate + UDP-N-acetylmuramoyl-L-alanine (R03193, EC 6.3.2.8). Catalysed by UDP-N-acetylmuramate--alanine ligase: N755_01060.
UDP-N-acetylmuramoyl-L-alanine => UDP-N-acetylmuramoyl-L-alanyl-D-glutamate. ATP + UDP-N-acetylmuramoyl-L-alanine + D-Glutamate <=> ADP + Orthophosphate + UDP-N-acetylmuramoyl-L-alanyl-D-glutamate (R02783, EC 6.3.2.9). Catalysed by UDP-N-acetylmuramoylalanine--D-glutamate ligase: murD (N755_00462).
UDP-N-acetylmuramoyl-L-alanyl-gamma-D-glutamyl-L-lysine + D-Alanyl-D-alanine => UDPMurNAc(oyl-L-Ala-D-gamma-Glu-L-Lys-D-Ala-D-Ala). ATP + UDP-N-acetylmuramoyl-L-alanyl-gamma-D-glutamyl-L-lysine + D-Alanyl-D-alanine <=> ADP + Orthophosphate + UDPMurNAc(oyl-L-Ala-D-gamma-Glu-L-Lys-D-Ala-D-Ala) (R04573, EC 6.3.2.10). Catalysed by UDP-N-acetylmuramoyl-tripeptide--D-alanyl-D-alanine ligase: N755_00815.
UDPMurNAc(oyl-L-Ala-D-gamma-Glu-L-Lys-D-Ala-D-Ala) + di-trans,poly-cis-Undecaprenyl phosphate => MurAc(oyl-L-Ala-D-gamma-Glu-L-Lys-D-Ala-D-Ala)-diphospho-undecaprenol. UDPMurNAc(oyl-L-Ala-D-gamma-Glu-L-Lys-D-Ala-D-Ala) + di-trans,poly-cis-Undecaprenyl phosphate <=> UMP + MurAc(oyl-L-Ala-D-gamma-Glu-L-Lys-D-Ala-D-Ala)-diphospho-undecaprenol (R05629, EC 2.7.8.13). Catalysed by phospho-N-acetylmuramoyl-pentapeptide-transferase: N755_00463.
MurAc(oyl-L-Ala-D-gamma-Glu-L-Lys-D-Ala-D-Ala)-diphospho-undecaprenol => Undecaprenyl-diphospho-N-acetylmuramoyl-(N-acetylglucosamine)-L-alanyl-gamma-D-glutamyl-L-lysyl-D-alanyl-D-alanine. MurAc(oyl-L-Ala-D-gamma-Glu-L-Lys-D-Ala-D-Ala)-diphospho-undecaprenol + UDP-N-acetyl-alpha-D-glucosamine <=> Undecaprenyl-diphospho-N-acetylmuramoyl-(N-acetylglucosamine)-L-alanyl-gamma-D-glutamyl-L-lysyl-D-alanyl-D-alanine + UDP (R05662, EC 2.4.1.227). Catalysed by UDP-N-acetylglucosamine--N-acetylmuramyl-(pentapeptide) pyrophosphoryl-undecaprenol N-acetylglucosamine transferase: N755_01045.
UDP-N-acetylmuramoyl-L-alanyl-D-glutamate => UDP-N-acetylmuramoyl-L-alanyl-gamma-D-glutamyl-meso-2,6-diaminopimelate. ATP + UDP-N-acetylmuramoyl-L-alanyl-D-glutamate + meso-2,6-Diaminoheptanedioate <=> ADP + Orthophosphate + UDP-N-acetylmuramoyl-L-alanyl-gamma-D-glutamyl-meso-2,6-diaminopimelate (R02788, EC 6.3.2.13). Catalysed by UDP-N-acetylmuramoyl-L-alanyl-D-glutamate--2,6-diaminopimelate ligase: N755_01667.
UDP-N-acetylmuramoyl-L-alanyl-gamma-D-glutamyl-meso-2,6-diaminopimelate + D-Alanyl-D-alanine => UDP-N-acetylmuramoyl-L-alanyl-D-glutamyl-6-carboxy-L-lysyl-D-alanyl-D-alanine. ATP + UDP-N-acetylmuramoyl-L-alanyl-gamma-D-glutamyl-meso-2,6-diaminopimelate + D-Alanyl-D-alanine <=> ADP + Orthophosphate + UDP-N-acetylmuramoyl-L-alanyl-D-glutamyl-6-carboxy-L-lysyl-D-alanyl-D-alanine (R04617, EC 6.3.2.10). Catalysed by UDP-N-acetylmuramoyl-tripeptide--D-alanyl-D-alanine ligase: N755_00815.
UDP-N-acetylmuramoyl-L-alanyl-D-glutamyl-6-carboxy-L-lysyl-D-alanyl-D-alanine + di-trans,poly-cis-Undecaprenyl phosphate => Undecaprenyl-diphospho-N-acetylmuramoyl-L-alanyl-D-glutamyl-meso-2,6-diaminopimeloyl-D-alanyl-D-alanine. UDP-N-acetylmuramoyl-L-alanyl-D-glutamyl-6-carboxy-L-lysyl-D-alanyl-D-alanine + di-trans,poly-cis-Undecaprenyl phosphate <=> UMP + Undecaprenyl-diphospho-N-acetylmuramoyl-L-alanyl-D-glutamyl-meso-2,6-diaminopimeloyl-D-alanyl-D-alanine (R05630, EC 2.7.8.13). Catalysed by phospho-N-acetylmuramoyl-pentapeptide-transferase: N755_00463.
Undecaprenyl-diphospho-N-acetylmuramoyl-L-alanyl-D-glutamyl-meso-2,6-diaminopimeloyl-D-alanyl-D-alanine => Undecaprenyl-diphospho-N-acetylmuramoyl-(N-acetylglucosamine)-L-alanyl-D-glutamyl-meso-2,6-diaminopimeloyl-D-alanyl-D-alanine. Undecaprenyl-diphospho-N-acetylmuramoyl-L-alanyl-D-glutamyl-meso-2,6-diaminopimeloyl-D-alanyl-D-alanine + UDP-N-acetyl-alpha-D-glucosamine <=> Undecaprenyl-diphospho-N-acetylmuramoyl-(N-acetylglucosamine)-L-alanyl-D-glutamyl-meso-2,6-diaminopimeloyl-D-alanyl-D-alanine + UDP (R05032, EC 2.4.1.227). Catalysed by UDP-N-acetylglucosamine--N-acetylmuramyl-(pentapeptide) pyrophosphoryl-undecaprenol N-acetylglucosamine transferase: N755_01045.
UDP-N-acetyl-3-(1-carboxyvinyl)-D-glucosamine => UDP-N-acetylmuramate. UDP-N-acetylmuramate + NADP+ <=> UDP-N-acetyl-3-(1-carboxyvinyl)-D-glucosamine + NADPH + H+ (R03192, EC 1.3.1.98). Catalysed by UDP-N-acetylmuramate dehydrogenase: murB.
D-Alanine <=> D-Alanyl-D-alanine. ATP + 2 D-Alanine <=> ADP + Orthophosphate + D-Alanyl-D-alanine (R01150, EC 6.3.2.4). Catalysed by D-alanine-D-alanine ligase: N755_00818.
trans,trans-Farnesyl diphosphate => di-trans,poly-cis-Undecaprenyl diphosphate. trans,trans-Farnesyl diphosphate + 8 Isopentenyl diphosphate <=> di-trans,poly-cis-Undecaprenyl diphosphate + 8 Diphosphate (R06447, EC 2.5.1.31). Catalysed by undecaprenyl diphosphate synthase: N755_00842.
di-trans,poly-cis-Undecaprenyl diphosphate => di-trans,poly-cis-Undecaprenyl phosphate. di-trans,poly-cis-Undecaprenyl diphosphate + H2O <=> di-trans,poly-cis-Undecaprenyl phosphate + Orthophosphate (R05627, EC 3.6.1.27). Catalysed by undecaprenyl-diphosphatase: N755_00247.

Other genes on the map
N755_00542: penicillin-binding protein [K05366; EC 2.4.99.28, 3.4.16.4]
N755_00684: penicillin-binding protein [K05515; EC 3.4.16.4]
N755_00558: penicillin-binding protein [K03587; EC 3.4.16.4]
